Tryptophan metabolism in Helicobacter pylori Hp H 30
Subsystem of AGORA2 Helicobacter pylori Hp H 30, a genome-scale metabolic model of Helicobacter pylori Hp H 30, version 2.01. It holds 13 reactions and 20 genes.
Reactions are grouped by the subsystem they have in other AGORA2 strains.

1. Acetyl Coenzyme A C-Acetyltransferase, EC 2.3.1.9
   2 Acetyl-CoA <-> Acetoacetyl-CoA + CoA  (cytoplasm)
   Genes: AYS27_RS04110 or AYS27_RS04110 or WP_001880702.1

2. 2-Aminomuconate Reductase, EC 1.5.1.-
   2-aminomuconate(2-) + H2O + H+ + NADPH -> 2-oxoadipate(2-) + NADP+ + Ammonium  (cytoplasm)
   Genes: WP_001169300.1

3. anthranilate synthase, EC 4.1.3.27
   chorismate + L-glutamine -> anthranilate + L-glutamate + H+ + Pyruvate  (cytoplasm)
   Genes: 992043.3.1393_2.peg or 992043.3.1394_1.peg

4. anthranilate phosphoribosyltransferase, EC 2.4.2.18
   anthranilate + 5-Phospho-alpha-D-ribose 1-diphosphate -> Diphosphate + N-(5-Phospho-D-ribosyl)anthranilate  (cytoplasm)
   Genes: 992043.3.1392_5.peg

5. phosphoribosylanthranilate isomerase, EC 5.3.1.24
   N-(5-Phospho-D-ribosyl)anthranilate <-> 1-(2-Carboxyphenylamino)-1-deoxy-D-ribulose 5-phosphate  (cytoplasm)
   Genes: 992043.3.1391_9_6.peg

6. indole-3-glycerol-phosphate synthase, EC 4.1.1.48
   1-(2-Carboxyphenylamino)-1-deoxy-D-ribulose 5-phosphate + H+ -> C-(3-Indolyl)-glycerol 3-phosphate + CO2 + H2O  (cytoplasm)
   Genes: 992043.3.1391_9_6.peg

7. tryptophan synthase (indoleglycerol phosphate), EC 4.2.1.20
   C-(3-Indolyl)-glycerol 3-phosphate + L-serine -> Glyceraldehyde 3-phosphate + H2O + L-tryptophan  (cytoplasm)
   Genes: 992043.3.1389_10.peg or 992043.3.1390_11.peg

8. (1S,2R)-1-C-(indol-3-yl)glycerol 3-phosphate, EC 4.2.1.20
   C-(3-Indolyl)-glycerol 3-phosphate <-> Glyceraldehyde 3-phosphate + Indole  (cytoplasm)
   Genes: (AYS27_RS06650 and AYS27_RS06645) or AYS27_RS01175

9. tryptophan synthase (indole), EC 4.2.1.122, 4.2.1.20
   Indole + L-serine -> H2O + L-tryptophan  (cytoplasm)
   Genes: (AYS27_RS06650 and AYS27_RS06645) or AYS27_RS01175

10. anthranilate synthase 2, EC 4.1.3.27
   chorismate + Ammonium -> anthranilate + H2O + H+ + Pyruvate  (cytoplasm)
   Genes: AYS27_RS06670 and AYS27_RS06665

11. 5-(2-Formylethyl)-4,6-dihydroxypicolinate: NADP+ Oxidoreductase
   5-(beta-Formylethyl)-4,6-dihydroxypicolinate + H2O + NADP+ <-> 5-(beta-Carboxyethyl)-4,6-dihydroxypicolinate + 2 H+ + NADPH  (cytoplasm)
   Genes: WP_000860891.1 or AYS27_RS06160

12. 5-(2-Formylethyl)-4,6-dihydroxypicolinate: NAD+ Oxidoreductase
   5-(beta-Formylethyl)-4,6-dihydroxypicolinate + H2O + NAD+ <-> 5-(beta-Carboxyethyl)-4,6-dihydroxypicolinate + 2 H+ + NADH  (cytoplasm)
   Genes: WP_000860891.1 or AYS27_RS06160

13. Catalase, EC 1.11.1.6
   2 3-hydroxyanthranilate + 4 O2 -> Cinnavalininate + 2 Hydrogen peroxide + 4 H+ + 2 superoxide  (cytoplasm)
   Genes: WP_000247377.1 or WP_000719621.1 or AYS27_RS05115 or AYS27_RS03055